Pathway: Sulfur cycle - Amphiura filiformis
KEGG pathway afil01320
Organism: Amphiura filiformis (Eukaryotes > Animals > other Deuterostomes > Echinoderms)
Projected from a reference pathway through KEGG orthologs, so not all of it need apply to this organism.
Only part of this genome's gene assignments is listed here.
Class: Pathway map

Reactions
  Sulfate => Adenylyl sulfate. ATP + Sulfate <=> Diphosphate + Adenylyl sulfate (R00529, EC 2.7.7.4). Catalysed by 3'-phosphoadenosine 5'-phosphosulfate synthase: 140171814.
  Adenylyl sulfate => 3'-Phosphoadenylyl sulfate. ATP + Adenylyl sulfate <=> ADP + 3'-Phosphoadenylyl sulfate (R00509, EC 2.7.1.25). Catalysed by 3'-phosphoadenosine 5'-phosphosulfate synthase: 140171814.
  Hydrogen sulfide => L-Cysteine. O-Acetyl-L-serine + Hydrogen sulfide <=> L-Cysteine + Acetate (R00897, EC 2.5.1.47). Catalysed by cysteine synthase: 140153258.
